GCF_017165195.1 (allons42/eBiota): ATP-driven transport
Organism: an organism or community that the file does not name
4 reactions and 15 genes.
The model file names no subsystems; reactions are grouped by the subsystem or pathway that their identifiers have in BiGG, VMH, KEGG or MetaCyc, so a group may be only a fragment of its pathway.

reaction | equation | compartment | EC | gene rule | PMID
ARGabc: L-arginine transport via ABC system | ATP [cytosol] + H2O [cytosol] + L-Arginine [extracellular space] → ADP [cytosol] + L-Arginine [cytosol] + H+ [cytosol] + Phosphate [cytosol] | several | 3.6.3.21 | WP_206381910.1 or (WP_006398642.1 and WP_006398643.1 and WP_006414082.1 and WP_012212921.1) | -
LYSabc: L-lysine transport via ABC system | ATP [cytosol] + H2O [cytosol] + L-Lysine [extracellular space] → ADP [cytosol] + H+ [cytosol] + L-Lysine [cytosol] + Phosphate [cytosol] | several | 3.6.3.21 | WP_006398642.1 and WP_006398643.1 and WP_006414082.1 and WP_012212921.1 | -
RAFFabc: Raffinose transport via ABC system (import) | ATP [cytosol] + H2O [cytosol] + Raffinose [extracellular space] → ADP [cytosol] + H+ [cytosol] + Phosphate [cytosol] + Raffinose [cytosol] | several | - | WP_006398445.1 | -
THRabc: L-threonine transport via ABC system | ATP [cytosol] + H2O [cytosol] + L-Threonine [extracellular space] → ADP [cytosol] + H+ [cytosol] + Phosphate [cytosol] + L-Threonine [cytosol] | several | - | (WP_006396440.1 and WP_006396443.1 and WP_012216515.1 and WP_039226212.1) or (WP_006399647.1 and WP_006401476.1 and WP_006405872.1 and WP_012212466.1 and WP_012212865.1) | -